bin40.mdl (vicru93/Community-scale-metabolic-modelling-in-AD): Galactose metabolism
Organism: an organism or community that the file does not name
6 reactions and 8 genes.
The model file names no subsystems; reactions are grouped by the subsystem or pathway that their identifiers have in BiGG, VMH, KEGG or MetaCyc, so a group may be only a fragment of its pathway.

- UTP + D-Tagatose 6-phosphate → UDP + H+ + D-Tagatose 1,6-biphosphate in the cytosol. UTP:D-Tagatose 6-phosphate 1-phosphotransferase (EC 2.7.1.11), encoded by bin40.fa_assembly.RAST.CDS.682 and bin40.fa_assembly.RAST.CDS.682_mRNA.
- ATP + D-Tagatose 6-phosphate ⇌ ADP + H+ + D-Tagatose 1,6-biphosphate in the cytosol. ATP:D-tagatose-6-phosphate 1-phosphotransferase (EC 2.7.1.11, 2.7.1.56, 2.7.1.144), encoded by bin40.fa_assembly.RAST.CDS.682 and bin40.fa_assembly.RAST.CDS.682_mRNA.
- ITP + D-Tagatose 6-phosphate ⇌ H+ + IDP + D-Tagatose 1,6-biphosphate in the cytosol. ITP:D-Tagatose 6-phosphate 1-phosphotransferase (EC 2.7.1.11), encoded by bin40.fa_assembly.RAST.CDS.682 and bin40.fa_assembly.RAST.CDS.682_mRNA.
- CTP + D-Tagatose 6-phosphate → H+ + CDP + D-Tagatose 1,6-biphosphate in the cytosol. CTP:D-Tagatose 6-phosphate 1-phosphotransferase (EC 2.7.1.11), encoded by bin40.fa_assembly.RAST.CDS.682 and bin40.fa_assembly.RAST.CDS.682_mRNA.
- UDP-glucose ⇌ UDP-galactose in the cytosol. UDPglucose 4-epimerase (EC 5.1.3.2), encoded by bin40.fa_assembly.RAST.CDS.1278_mRNA and bin40.fa_assembly.RAST.CDS.576_mRNA and bin40.fa_assembly.RAST.CDS.576 and bin40.fa_assembly.RAST.CDS.1278.
- H2O + N-Acetyl-D-galactosamine 6-phosphate ⇌ Acetate + D-Galactosamine 6-phosphate in the cytosol. N-Acetyl-D-galactosamine 6-phosphate amidohydrolase (EC 3.5.1.25), encoded by bin40.fa_assembly.RAST.CDS.245 and bin40.fa_assembly.RAST.CDS.245_mRNA.

Genes: bin40.fa_assembly.RAST.CDS.682, bin40.fa_assembly.RAST.CDS.682_mRNA, bin40.fa_assembly.RAST.CDS.1278_mRNA, bin40.fa_assembly.RAST.CDS.576_mRNA, bin40.fa_assembly.RAST.CDS.576, bin40.fa_assembly.RAST.CDS.1278, bin40.fa_assembly.RAST.CDS.245, bin40.fa_assembly.RAST.CDS.245_mRNA